iECW_1372 (pascalaldo/bigg_models_data): Pyruvate Metabolism
Organism: an organism or community that the file does not name
11 reactions and 32 genes.

1. acetate kinase (ACKr), EC 2.7.2.1, 2.7.2.15
   Acetate + ATP ⇌ ADP + Acetyl phosphate  (cytosol)
   Genes: ECW_m3384 or ECW_m2485 or ECW_m2023

2. phosphotransacetylase (PTAr), EC 2.3.1.8
   Phosphate + Acetyl-CoA ⇌ CoA + Acetyl phosphate  (cytosol)
   Genes: ECW_m2486 or ECW_m2677

3. acetyl-CoA synthetase (ACS), EC 6.2.1.1
   CoA + Acetate + ATP → Diphosphate + Acetyl-CoA + AMP  (cytosol)
   Genes: ECW_m4435

4. acetaldehyde dehydrogenase (acetylating) (ACALD), EC 1.2.1.10
   CoA + Acetaldehyde + NAD+ ⇌ H+ + NADH + Acetyl-CoA  (cytosol)
   Genes: ECW_m0429 or ECW_m1331

5. pyruvate synthase (POR5)
   CoA + Pyruvate + 2 flavodoxin semi oxidized ⇌ CO2 + Acetyl-CoA + 2 Flavodoxin reduced + H+  (cytosol)
   Genes: (ECW_m0737 and ECW_m1511) or (ECW_m3148 and ECW_m1511)

6. alcohol dehydrogenase (ethanol) (ALCD2x), EC 1.1.1.1, 1.1.1.71
   Ethanol + NAD+ ⇌ NADH + Acetaldehyde + H+  (cytosol)
   Genes: ECW_m1606 or ECW_m1331 or ECW_m0434

7. D-lactate dehydrogenase (LDH_D), EC 1.1.1.28
   NAD+ + D-Lactate ⇌ NADH + Pyruvate + H+  (cytosol)
   Genes: ECW_m2335 or ECW_m1514

8. pyruvate formate lyase (PFL), EC 2.3.1.54
   CoA + Pyruvate → Acetyl-CoA + Formate  (cytosol)
   Genes: (ECW_m1012 and ECW_m1013) or (ECW_m1012 and ECW_m3383) or (ECW_m4307 and ECW_m4308) or ((ECW_m1012 and ECW_m1013) and ECW_m2808)

9. Formate-hydrogen lyase (FHL)
   H+ + Formate → CO2 + H2  (cytosol)
   Genes: ECW_m4445 and ECW_m2920 and ECW_m2921 and ECW_m2710 and ECW_m2923 and ECW_m2924 and ECW_m2925 Closed in the default model.

10. Pyruvate flavodoxin oxidoreductase (PFOR), EC 1.2.7.-, 1.2.7.1
   flavodoxin-oxidized + CoA + Pyruvate + H+ → flavodoxin-reduced + CO2 + Acetyl-CoA  (cytosol)
   Genes: (ECW_m3151 and ECW_m2339) or (ECW_m4571 and ECW_m2339)

11. oxaloacetate decarboxylase (OAADC), EC 1.1.1.38, 1.1.1.40, 4.1.1.3
   Oxaloacetate + H+ → CO2 + Pyruvate  (cytosol)
   Genes: ECW_m2024

Genes: ECW_m0429, ECW_m1331, ECW_m3384, ECW_m2485, ECW_m2023, ECW_m4435, ECW_m1606, ECW_m0434, ECW_m4445, ECW_m2920, ECW_m2921, ECW_m2710, ECW_m2923, ECW_m2924, ECW_m2925, ECW_m2335, ECW_m1514, ECW_m2024, ECW_m1012, ECW_m1013, ECW_m3383, ECW_m4307, ECW_m4308, ECW_m2808, ECW_m0737, ECW_m1511, ECW_m3148, ECW_m2486, ECW_m2677, ECW_m3151, ECW_m2339, ECW_m4571